A KEGG organism pathway
Organism: Lysobacter enzymogenes C3 (Prokaryotes > Bacteria > other Gammaproteobacteria > Lysobacter)
Derived from the reference map by orthology, which does not show that the pathway is active here.

[Genes]
* mutS (GLE_3238): DNA mismatch repair protein [K03555]
* mutL (GLE_3165): DNA mismatch repair protein [K03572]
* uvrD (GLE_4946): DNA helicase II [K03657; EC 5.6.2.4]
* sbcB (GLE_2680): exodeoxyribonuclease I [K01141; EC 3.1.11.1]
* xseA (GLE_1745): exodeoxyribonuclease VII, large subunit [K03601; EC 3.1.11.6]
* xseB (GLE_3396): exodeoxyribonuclease VII, small subunit [K03602; EC 3.1.11.6]
* recJ (GLE_2242): single-stranded-DNA-specific exonuclease [K07462; EC 3.1.-.-]
* ssb (GLE_3716): single-strand binding protein [K03111]
* GLE_3389: DNA polymerase III, alpha subunit [K02337; EC 2.7.7.7]
* dnaN (GLE_5338): DNA polymerase III, beta subunit [K02338; EC 2.7.7.7]
* dnaX (GLE_1675): DNA polymerase III subunit gamma and tau [K02343; EC 2.7.7.7]
* holA (GLE_3435): DNA polymerase III, delta subunit [K02340; EC 2.7.7.7]
* holB (GLE_1698): DNA polymerase III subunit delta prime [K02341; EC 2.7.7.7]
* dnaQ (GLE_1661): DNA polymerase III, epsilon subunit [K02342; EC 2.7.7.7]
* holC (GLE_4196): DNA polymerase III subunit chi [K02339; EC 2.7.7.7]
* ligA (GLE_2756): DNA ligase, NAD-dependent [K01972; EC 6.5.1.2]

Name of this pathway: Mismatch repair - Lysobacter enzymogenes C3
KEGG pathway lez03430
Class: Genetic Information Processing > Replication and repair
